AGORA2 Proteus mirabilis WGLW6: Cell wall biosynthesis
Organism: Proteus mirabilis WGLW6
40 reactions and 35 genes.
Reactions are grouped by the subsystem they have in other AGORA2 strains.

- CMP + 2 proton + Plasmenylethanolamine <-> 1-Alkenyl-2-acylglycerol + CDP-ethanolamine(1-) in the cytoplasm. R07384, encoded by WP_004248563.1 or HMPREF1311_RS09815.
- Ethanolamine -> Acetaldehyde + Ammonium in the cytoplasm. Ethanolamine ammonia-lyase (EC 4.3.1.7), encoded by WP_004246680.1 or HMPREF1311_RS04455 or HMPREF1311_RS12950 or WP_004247838.1.
- Ethanolamine + hydrogenphosphate -> (2-Aminoethyl)phosphonate + Hydrogen peroxide in the cytoplasm. Ethanolamine phosphorylase (EC 4.99.1.-), encoded by HMPREF1311_RS07105 or HMPREF1311_RS10690 or WP_004248695.1.
- Acetyl-CoA + D-Glucosamine 1-phosphate -> N-Acetyl-D-glucosamine 1-phosphate + Coenzyme A + proton in the cytoplasm. glucosamine-1-phosphate N-acetyltransferase (EC 2.3.1.157), encoded by 1125694.3.3723_5_4.peg.
- ATP + Ammonium + Undecaprenyl-diphospho-N-acetylmuramoyl-(N-acetylglucosamine)-L-alanyl-D-glutamyl-L-lysyl-D-alanyl-D-alanine -> ADP + proton + hydrogenphosphate + Undecaprenyl-diphospho-N-acetylmuramoyl-(N-acetylglucosamine)-L-alanyl-D-glutaminyl-L-lysyl-D-alanyl-D-alanine in the cytoplasm. glutamine synthetase (uaaAgld) (EC 6.3.1.2), encoded by HMPREF1311_RS13480.
- Glycerol 3-phosphate + fa6coa,Iso-C16:0 CoA Isohexadecanoyl-CoA <-> 1-hexadecanoyl-sn-glycerol 3-phosphate + Coenzyme A in the cytoplasm. Hexadecanoyl(palmitoyl)-glycerol-3-phosphate O-acyltransferase, encoded by WP_004245577.1 or HMPREF1311_RS14105 or (HMPREF1311_RS15655 and HMPREF1311_RS04310).
- D-Glucosamine 1-phosphate <-> D-Glucosamine 6-phosphate in the cytoplasm. phosphoglucosamine mutase (EC 5.4.2.10), encoded by 1125694.3.3311_3.peg.
- Glycerol 3-phosphate + Stearoyl-CoA (n-C18:0CoA) -> 1-octadecanoyl-sn-glycerol 3-phosphate + Coenzyme A in the cytoplasm. Stearoyl-glycerol-3-phosphate O-acyltransferase, encoded by HMPREF1311_RS14105 or WP_004245577.1 or (HMPREF1311_RS04310 and HMPREF1311_RS15655).
- Glycerol 3-phosphate + Tetradecanoyl-CoA (n-C14:0CoA) <-> 1-tetradecanoyl-sn-glycerol 3-phosphate + Coenzyme A in the cytoplasm. Tetradecanoyl-CoA(myristoyl)-glycerol-3-phosphate O-acyltransferase, encoded by HMPREF1311_RS14105 or WP_004245577.1 or (HMPREF1311_RS15655 and HMPREF1311_RS04310).
- Acetyl-CoA + dTDP-4-amino-4,6-dideoxy-D-galactose -> Coenzyme A + dTDP-4-acetamido-4,6-dideoxy-D-galactose + proton in the cytoplasm. dTDP-4-amino-4,6-dideoxy-D-glucose acetyltransferase (EC 2.3.1.210), encoded by HMPREF1311_RS17125.
- dTDP-4-dehydro-6-deoxy-alpha-D-glucose(2-) -> dTDP-4-dehydro-6-deoxy-L-mannose(2-) in the cytoplasm. DTDP-4-Dehydrorhamnose 3, 5-Epimerase (EC 5.1.3.13), no gene assigned.
- Myristoyllipoteichoic acid (n=24), linked, unsubstituted + 24 UDP-N-acetyl-alpha-D-glucosamine(2-) <-> 24 proton + Myristoyllipoteichoic acid (n=24), linked, N-acetyl-D-glucosamine + 24 UDP in the cytoplasm. myristoyl-lipoteichoic acid synthesis (n=24), linked, N-acetylglucosamine substituted (EC 2.7.8.-), encoded by HMPREF1311_RS17155.
- Palmitoyllipoteichoic acid (n=24), linked, unsubstituted + 24 UDP-N-acetyl-alpha-D-glucosamine(2-) <-> 24 proton + Palmitoyllipoteichoic acid (n=24), linked, N-acetyl-D-glucosamine + 24 UDP in the cytoplasm. palmitoyl-lipoteichoic acid synthesis (n=24), linked, N-acetylglucosamine substituted (EC 2.7.8.-), encoded by HMPREF1311_RS17155.
- Stearoyllipoteichoic acid (n=24), linked, unsubstituted + 24 UDP-N-acetyl-alpha-D-glucosamine(2-) <-> 24 proton + Stearoyllipoteichoic acid (n=24), linked, N-acetyl-D-glucosamine + 24 UDP in the cytoplasm. stearoyl-lipoteichoic acid synthesis (n=24), linked, N-acetylglucosamine substituted (EC 2.7.8.-), encoded by HMPREF1311_RS17155.
- Anteisopentadecanoyllipoteichoic acid (n=24), linked, unsubstituted + 24 UDP-N-acetyl-alpha-D-glucosamine(2-) <-> Anteisopentadecanoyllipoteichoic acid (n=24), linked, N-acetyl-D-glucosamine + 24 proton + 24 UDP in the cytoplasm. anteisopentadecanoyl-lipoteichoic acid synthesis (n=24), linked, N-acetylglucosamine substituted (EC 2.7.8.-), encoded by HMPREF1311_RS17155.
- Anteisoheptadecanoyllipoteichoic acid (n=24), linked, unsubstituted + 24 UDP-N-acetyl-alpha-D-glucosamine(2-) <-> Anteisoheptadecanoyllipoteichoic acid (n=24), linked, N-acetyl-D-glucosamine + 24 proton + 24 UDP in the cytoplasm. anteisoheptadecanoyl-lipoteichoic acid synthesis (n=24), linked, N-acetylglucosamine substituted (EC 2.7.8.-), encoded by HMPREF1311_RS17155.
- Isotetradecanoyllipoteichoic acid (n=24), linked, unsubstituted + 24 UDP-N-acetyl-alpha-D-glucosamine(2-) <-> 24 proton + Isotetradecanoyllipoteichoic acid (n=24), linked, N-acetyl-D-glucosamine + 24 UDP in the cytoplasm. isotetradecanoyl-lipoteichoic acid synthesis (n=24), linked, N-acetylglucosamine substituted (EC 2.7.8.-), encoded by HMPREF1311_RS17155.
- Isopentadecanoyllipoteichoic acid (n=24), linked, unsubstituted + 24 UDP-N-acetyl-alpha-D-glucosamine(2-) <-> 24 proton + Isopentadecanoyllipoteichoic acid (n=24), linked, N-acetyl-D-glucosamine + 24 UDP in the cytoplasm. isopentadecanoyl-lipoteichoic acid synthesis (n=24), linked, N-acetylglucosamine substituted (EC 2.7.8.-), encoded by HMPREF1311_RS17155.
- Isohexadecanoyllipoteichoic acid (n=24), linked, unsubstituted + 24 UDP-N-acetyl-alpha-D-glucosamine(2-) <-> 24 proton + Isohexadecanoyllipoteichoic acid (n=24), linked, N-acetyl-D-glucosamine + 24 UDP in the cytoplasm. isohexadecanoyl-lipoteichoic acid synthesis (n=24), linked, N-acetylglucosamine substituted (EC 2.7.8.-), encoded by HMPREF1311_RS17155.
- Isoheptadecanoyllipoteichoic acid (n=24), linked, unsubstituted + 24 UDP-N-acetyl-alpha-D-glucosamine(2-) <-> 24 proton + Isoheptadecanoyllipoteichoic acid (n=24), linked, N-acetyl-D-glucosamine + 24 UDP in the cytoplasm. isoheptadecanoyl-lipoteichoic acid synthesis (n=24), linked, N-acetylglucosamine substituted (EC 2.7.8.-), encoded by HMPREF1311_RS17155.
- Peptidoglycan polymer (n-1 subunits) + Prenol-45n teichoic acid-alanine substituted <-> glycerol teichoic acid (n=45), linked, D-ala substituted + Undecaprenyl phosphate in the cytoplasm. Teichoic acid D-alanine substituted export, encoded by HMPREF1311_RS03460 and unknown gene.
- UDP-N-acetyl-alpha-D-glucosamine(2-) + Undecaprenyl phosphate -> UMP + Undecaprenyl diphospho N-acetyl-glucosamine in the cytoplasm. UDP-N-acetylglucosamine:undecaprenylphosphate N-acetylglucosamine -1-phosphate transferase (EC 2.7.8.33), encoded by HMPREF1311_RS17155.
- UDP-N-acetylmuramoyl-L-alanyl-gamma-D-glutamyl-L-lysyl-D-alanyl-D-alanine + Undecaprenyl phosphate -> Undecaprenyl-diphospho-N-acetylmuramoyl-L-alanyl-gamma-D-glutamyl-L-lysyl-D-alanyl-D-alanine + UMP in the cytoplasm. phospho-N-acetylmuramoyl-pentapeptide-transferase (gamma-glutamate) (EC 2.7.8.13), encoded by WP_004248563.1 or HMPREF1311_RS09815.
- Undecaprenyl-diphospho-N-acetylmuramoyl-L-alanyl-gamma-D-glutamyl-L-lysyl-D-alanyl-D-alanine + UDP-N-acetyl-alpha-D-glucosamine(2-) -> proton + Undecaprenyl-diphospho-N-acetylmuramoyl-(N-acetylglucosamine)-L-alanyl-gamma-D-glutamyl-L-lysyl-D-alanyl-D-alanine + UDP in the cytoplasm. UDP-N-acetylglucosamine-N-acetylmuramyl-(pentapeptide)pyrophosphoryl-undecaprenol N-acetylglucosamine transferase (EC 2.4.1.227), encoded by HMPREF1311_RS09800 or WP_004248561.1.
- ATP + Ammonium + Undecaprenyl-diphospho-N-acetylmuramoyl-(N-acetylglucosamine)-L-alanyl-gamma-D-glutamyl-L-lysyl-D-alanyl-D-alanine -> ADP + proton + hydrogenphosphate + Undecaprenyl-diphospho-N-acetylmuramoyl-(N-acetylglucosamine)-L-alanyl-D-isoglutaminyl-L-lysyl-D-alanyl-D-alanine in the cytoplasm. glutamine synthetase (uaaGgla) (EC 6.3.1.2), encoded by HMPREF1311_RS13480.
- Undecaprenyl phosphate + UDP-N-acetylmuramoyl-L-alanyl-D-glutamyl-meso-2,6-diaminopimeloyl-D-alanyl-D-alanine -> Undecaprenyl-diphospho-N-acetylmuramoyl-L-alanyl-D-glutamyl-meso-2,6-diaminopimeloyl-D-alanyl-D-alanine + UMP in the cytoplasm. phospho-N-acetylmuramoyl-pentapeptide-transferase (meso-2,6-diaminopimelate) (EC 2.7.8.13), encoded by HMPREF1311_RS09815 or WP_004248563.1.
- UDP-N-acetyl-alpha-D-glucosamine(2-) + Undecaprenyl-diphospho-N-acetylmuramoyl-L-alanyl-D-glutamyl-meso-2,6-diaminopimeloyl-D-alanyl-D-alanine -> proton + Undecaprenyl-diphospho-N-acetylmuramoyl-(N-acetylglucosamine)-L-ala-D-glu-meso-2,6-diaminopimeloyl-D-ala-D-ala + UDP in the cytoplasm. UDP-N-acetylglucosamine-N-acetylmuramyl-(pentapeptide)pyrophosphoryl-undecaprenol N-acetylglucosamine transferase (EC 2.4.1.227), encoded by HMPREF1311_RS09800 or WP_004248561.1.
- ATP + Ammonium + Undecaprenyl-diphospho-N-acetylmuramoyl-(N-acetylglucosamine)-L-ala-D-glu-meso-2,6-diaminopimeloyl-D-ala-D-ala -> ADP + proton + hydrogenphosphate + Undecaprenyl-diphospho-N-acetylmuramoyl-(N-acetylglucosamine)-L-alanyl-D-glutaminyl-meso-2,6-diaminopimeloyl-D-alanyl-D-alanine in the cytoplasm. glutamine synthetase (uaagmda) (EC 6.3.1.2), encoded by HMPREF1311_RS13480.
- Peptidoglycan polymer (n-1 subunits) + proton + Undecaprenyl-diphospho-N-acetylmuramoyl-(N-acetylglucosamine)-L-ala-D-glu-meso-2,6-diaminopimeloyl-D-ala-D-ala -> Peptidoglycan polymer (n subunits) + Carbon dioxide + Undecaprenyl diphosphate in the cytoplasm. Peptidoglycan subunit synthesis, encoded by HMPREF1311_RS18555 or HMPREF1311_RS00675.
- Water + Undecaprenyl diphosphate -> proton + hydrogenphosphate + Undecaprenyl phosphate in the cytoplasm. undecaprenyl-diphosphatase (EC 3.6.1.27), encoded by WP_004247606.1.
- Peptidoglycan polymer (n-1 subunits) + Prenol-45n teichoic acid-glucose substituted <-> glycerol teichoic acid (n=45), linked, glucose substituted + Undecaprenyl phosphate in the cytoplasm. Teichoic acid glucose substituted export, encoded by HMPREF1311_RS03460 and unknown gene.
- Peptidoglycan polymer (n-1 subunits) + Prenol-45n teichoic acid <-> glycerol teichoic acid (n=45), linked, unsubstituted + Undecaprenyl phosphate in the cytoplasm. Teichoic acid unsubstituted export, encoded by unknown gene and HMPREF1311_RS03460.
- proton + Nicotinamide adenine dinucleotide phosphate - reduced + UDP-N-acetyl-3-O-(1-carboxyvinyl)-D-glucosamine -> Nicotinamide adenine dinucleotide phosphate + UDP-N-acetylmuramate in the cytoplasm. UDP-N-acetylenolpyruvoylglucosamine reductase (EC 1.1.1.158), encoded by WP_004246973.1 or HMPREF1311_RS17520.
- L-alanine + ATP + UDP-N-acetylmuramate -> ADP + proton + hydrogenphosphate + UDP-N-acetylmuramoyl-L-alanine in the cytoplasm. UDP-N-acetylmuramoyl-L-alanine synthetase (EC 6.3.2.8), encoded by HMPREF1311_RS09795 or WP_004242994.1 or WP_004247565.1.
- ATP + D-Glutamate + UDP-N-acetylmuramoyl-L-alanine -> ADP + proton + hydrogenphosphate + UDP-N-acetylmuramoyl-L-alanyl-D-glutamate in the cytoplasm. UDP-N-acetylmuramoyl-L-alanyl-D-glutamate synthetase (EC 6.3.2.9), encoded by HMPREF1311_RS09810.
- ATP + L-lysine + UDP-N-acetylmuramoyl-L-alanyl-D-glutamate <-> ADP + proton + hydrogenphosphate + UDP-N-acetylmuramoyl-L-alanyl-alpha-D-glutamyl-L-lysine in the cytoplasm. UDP-N-acetylmuramoyl-L-alanyl-D-glutamate:L-lysine ligase, encoded by WP_004248531.1 or HMPREF1311_RS09590.
- meso-2,6-Diaminoheptanedioate + ATP + UDP-N-acetylmuramoyl-L-alanyl-D-glutamate -> ADP + proton + hydrogenphosphate + UDP-N-acetylmuramoyl-L-alanyl-D-gamma-glutamyl-meso-2,6-diaminopimelate in the cytoplasm. UDP-N-acetylmuramoyl-L-alanyl-D-glutamyl-meso-2,6-diaminopimelate synthetase (EC 6.3.2.13), encoded by HMPREF1311_RS09825.
- D-Alanyl-D-alanine + ATP + UDP-N-acetylmuramoyl-L-alanyl-D-gamma-glutamyl-meso-2,6-diaminopimelate -> ADP + proton + hydrogenphosphate + UDP-N-acetylmuramoyl-L-alanyl-D-glutamyl-meso-2,6-diaminopimeloyl-D-alanyl-D-alanine in the cytoplasm. UDP-N-acetylmuramoyl-L-alanyl-D-glutamyl-meso-2,6-diaminopimeloyl-D-alanyl-D-alanine synthetase (EC 6.3.2.15), no gene assigned.
- Farnesyl diphosphate + 8 Isopentenyl diphosphate -> 8 Diphosphate + Undecaprenyl diphosphate in the cytoplasm. Undecaprenyl diphosphate synthase (EC 2.5.1.31), encoded by HMPREF1311_RS10865.
- 2-Octaprenyl-6-methoxy-1,4-benzoquinone + S-Adenosyl-L-methionine -> 2-Octaprenyl-3-methyl-6-methoxy-1,4-benzoquinone + S-Adenosyl-L-homocysteine + proton in the cytoplasm. URFGTT (EC 2.1.1.-), encoded by 1125694.3.3207_13.peg.

Genes: HMPREF1311_RS17155, WP_004248531.1, HMPREF1311_RS09590, WP_004248563.1, HMPREF1311_RS09815, WP_004246680.1, HMPREF1311_RS04455, HMPREF1311_RS12950, WP_004247838.1, HMPREF1311_RS07105, HMPREF1311_RS10690, WP_004248695.1, 1125694.3.3723_5_4.peg, HMPREF1311_RS13480, WP_004245577.1, HMPREF1311_RS14105, HMPREF1311_RS15655, HMPREF1311_RS04310, HMPREF1311_RS18555, HMPREF1311_RS00675, 1125694.3.3311_3.peg, HMPREF1311_RS17125, HMPREF1311_RS03460, HMPREF1311_RS09825, HMPREF1311_RS09800, WP_004248561.1, HMPREF1311_RS09810, HMPREF1311_RS09795, WP_004242994.1, WP_004247565.1, WP_004246973.1, HMPREF1311_RS17520, WP_004247606.1, HMPREF1311_RS10865, 1125694.3.3207_13.peg